Cysteine Metabolism in an organism or community that the file does not name
Subsystem of iDT1294Photo (wasd-2025/PNSB), a genome-scale metabolic model of an organism or community that the file does not name. It holds 16 reactions and 17 genes.
The model file names no subsystems; reactions are grouped by the subsystem or pathway that their identifiers have in BiGG, VMH, KEGG or MetaCyc, so a group may be only a fragment of its pathway.

1. Serine O-acetyltransferase, EC 2.3.1.30
   L-Serine + Acetyl-CoA → Coenzyme A + O-Acetyl-L-serine  (unknown)
   Genes: RPE_RS15960

2. Cysteine synthase, EC 2.5.1.47, 2.5.1.65
   Hydrogen sulfide + O-Acetyl-L-serine → Acetate + L-Cysteine  (unknown)
   Genes: RPE_RS18150

3. Cysteine transaminase, EC 2.6.1.1, 2.6.1.3
   L-Cysteine + 2-Oxoglutarate ⇌ L-Glutamate + Mercaptopyruvate  (unknown)
   Genes: RPE_RS20865

4. 3-mercaptopyruvate sulfurtransferase, EC 2.8.1.2
   Mercaptopyruvate + Hydrogen cyanide → Pyruvate + H+ + Thiocyanate  (unknown)
   Genes: RPE_RS10205

5. Cysteine Desulfhydrase, EC 4.4.1.1, 4.4.1.28, 4.4.1.8
   H2O + L-Cysteine → Hydrogen sulfide + Pyruvate + Ammonium  (unknown)
   Genes: RPE_RS13690

6. Cysteine synthase, EC 2.5.1.47, 2.5.1.65
   Hydrogen sulfide + O-Acetyl-L-serine → H+ + Acetate + L-Cysteine  (unknown)
   Genes: RPE_RS18150

7. O-acetyl-L-serine sulfhydrylase, EC 2.5.1.47
   O-Acetyl-L-serine + Thiosulfate → Acetate + S-Sulfo-L-cysteine  (unknown)
   Genes: RPE_RS21330

8. Alanyl aminopeptidase (cys-gly), EC 3.4.11.1, 3.4.11.2, 3.4.11.23
   Cys Gly + H2O → L-Cysteine + Glycine  (unknown)
   Genes: RPE_RS16510

9. D-cysteine desulfhydrase, EC 4.4.1.15
   H2O + D-Cysteine → Hydrogen sulfide + Pyruvate + Ammonium  (unknown)
   Genes: RPE_RS14425

10. L-cysteine sulfinic acid desulfurase, EC 4.1.1.12, 4.4.1.1
   2 H+ + 3-Sulfino-L-alanine → L-Alanine + Sulfur dioxide  (unknown)
   Genes: RPE_RS14890 or RPE_RS15965

11. Sulfate adenyltransferase, EC 2.7.7.4
   Sulfate + GTP + H2O + ATP → GDP + Phosphate + Adenosine 5'-phosphosulfate + Diphosphate  (unknown)
   Genes: RPE_RS01675 and RPE_RS08860

12. Adenylyl-sulfate kinase, EC 2.7.1.25
   Adenosine 5'-phosphosulfate + ATP → 3'-Phosphoadenylyl sulfate + ADP + H+  (unknown)
   Genes: RPE_RS08855

13. Phosphoadenylyl-sulfate reductase (thioredoxin), EC 1.8.4.8
   3'-Phosphoadenylyl sulfate + Reduced thioredoxin → Oxidized thioredoxin + 2 H+ + Sulfite + Adenosine 3',5'-bisphosphate  (unknown)
   Genes: RPE_RS08885

14. 3',5'-bisphosphate nucleotidase, EC 3.1.3.7, 3.1.3.97
   H2O + Adenosine 3',5'-bisphosphate → Phosphate + AMP  (unknown)
   Genes: RPE_RS21415

15. Sulfite reductase (NADPH2), EC 1.8.1.2
   5 H+ + Sulfite + 3 Nicotinamide adenine dinucleotide phosphate - reduced → Hydrogen sulfide + 3 H2O + 3 Nicotinamide adenine dinucleotide phosphate  (unknown)
   Genes: RPE_RS08875

16. Phosphoadenylyl-sulfate reductase (glutaredoxin), EC 1.8.4.8
   3'-Phosphoadenylyl sulfate + Glutaredoxin (reduced) → 2 H+ + Sulfite + Adenosine 3',5'-bisphosphate + Glutaredoxin (oxidized)  (unknown)
   Genes: RPE_RS00770 and RPE_RS08885

Genes: RPE_RS15960, RPE_RS18150, RPE_RS08885, RPE_RS16510, RPE_RS08855, RPE_RS21415, RPE_RS20865, RPE_RS14425, RPE_RS13690, RPE_RS14890, RPE_RS15965, RPE_RS10205, RPE_RS00770, RPE_RS01675, RPE_RS08860, RPE_RS08875, RPE_RS21330